53346.53 (emmamglass/Bacterial_Pathogens_GENRE_Database): Glyoxylate and dicarboxylate metabolism
Organism: Enterococcus mundtii
7 reactions and 8 genes.
The model file names no subsystems; reactions are grouped by the subsystem or pathway that their identifiers have in BiGG, VMH, KEGG or MetaCyc, so a group may be only a fragment of its pathway.
The model names genes by KEGG entries, such as emu:EMQU_1553. These are probably homologs, not this organism's own genes.

1. (3R)-3-Hydroxybutanoyl-CoA hydro-lyase (rxn30763_c), EC 4.2.1.55
   (R)-3-Hydroxybutanoyl-CoA <=> Crotonyl-CoA + H2O  (cytosol)
   Genes: emu:EMQU_1553

2. 2-Keto-4-Hydroxyglutaric Aldolase (rxn18964_c), EC 4.1.3.16, 4.1.3.42
   4-Hydroxy-2-oxoglutarate <=> Glyoxalate + Pyruvate  (cytosol)
   Genes: emu:EMQU_0234

3. Glycolate dehydrogenase (NAD) (rxn34300_c), EC 1.1.1.26, 1.1.1.29, 1.1.99.14
   NAD + Glycolate <=> NADH + Glyoxalate + H+  (cytosol)
   Genes: kro:BVG79_p1000110

4. Aminomethyltransferase (rxn19763_c), EC 1.4.4.2, 1.8.1.4, 2.1.2.10
   NAD + Glycine + Tetrahydrofolate <=> NADH + CO2 + NH3 + 5-10-Methylenetetrahydrofolate  (cytosol)
   Genes: emu:EMQU_1182 or emu:EMQU_2317

5. 1,2-Ethanediol:Nad+ Oxidoreductase (rxn01305_c), EC 1.1.1.77
   1,2-Ethanediol + NAD <=> Glycolaldehyde + NADH + H+  (cytosol)
   Genes: emu:EMQU_0360

6. Phosphoglycolate Phosphatase, Glyoxysomal (rxn35247_c), EC 3.1.3.18
   2-Phosphoglycolate + H2O => Phosphate + Glycolate  (cytosol)
   Genes: lsj:LSJ_1548c

7. CAT (rxn31381_c), EC 1.11.1.21, 1.11.1.6
   2 H2O2 => 2 H2O + O2  (cytosol)
   Genes: rsa:RSal33209_0845